Pathway: Phenylalanine metabolism - Hymenobacter sp. DG25A
KEGG pathway hye00360
Organism: Hymenobacter sp. DG25A (Prokaryotes > Bacteria > Bacteroidota > Hymenobacter)
Derived from the reference map by orthology, which does not show that the pathway is active here.
Class: Metabolism > Amino acid metabolism

[Phenylacetate degradation, phenylaxetate => acetyl-CoA/succinyl-CoA (module M00878, partly present)]
1. Phenylacetic acid => Phenylacetyl-CoA. Reaction R02539. No gene is listed for this step.
2. Phenylacetyl-CoA => 2-(1,2-Epoxy-1,2-dihydrophenyl)acetyl-CoA. Phenylacetyl-CoA + Oxygen + NADPH + H+ <=> 2-(1,2-Epoxy-1,2-dihydrophenyl)acetyl-CoA + H2O + NADP+ (R09838, EC 1.14.13.149). Catalysed by ring-1,2-phenylacetyl-CoA epoxidase subunit PaaA: paaA (AM218_04480); ring-1,2-phenylacetyl-CoA epoxidase subunit PaaB: AM218_04475; ring-1,2-phenylacetyl-CoA epoxidase subunit PaaC: AM218_04470; ring-1,2-phenylacetyl-CoA epoxidase subunit PaaD: AM218_04465; ring-1,2-phenylacetyl-CoA epoxidase subunit PaaE: AM218_04445, AM218_16230.
3. 2-(1,2-Epoxy-1,2-dihydrophenyl)acetyl-CoA <=> 2-Oxepin-2(3H)-ylideneacetyl-CoA (R09837, EC 5.3.3.18). Catalysed by 2-(1,2-epoxy-1,2-dihydrophenyl)acetyl-CoA isomerase: AM218_13360.
4. 2-Oxepin-2(3H)-ylideneacetyl-CoA => 3-Oxo-5,6-dehydrosuberyl-CoA semialdehyde. Reaction R09836. No gene is listed for this step.
5. 3-Oxo-5,6-dehydrosuberyl-CoA semialdehyde => 3-Oxo-5,6-dehydrosuberyl-CoA. Reaction R09820. No gene is listed for this step.
6. 3-Oxo-5,6-dehydrosuberyl-CoA => 5-Carboxy-2-pentenoyl-CoA. 3-Oxo-5,6-dehydrosuberyl-CoA + CoA <=> 5-Carboxy-2-pentenoyl-CoA + Acetyl-CoA (R09839, EC 2.3.1.223). Catalysed by 2-(1,2-epoxy-1,2-dihydrophenyl)acetyl-CoA isomerase: AM218_13360.
7. 5-Carboxy-2-pentenoyl-CoA => (3S)-3-Hydroxyadipyl-CoA. 5-Carboxy-2-pentenoyl-CoA + H2O <=> (3S)-3-Hydroxyadipyl-CoA (R06942, EC 4.2.1.17). Catalysed by enoyl-CoA hydratase: AM218_07355.
8. (3S)-3-Hydroxyadipyl-CoA => 3-Oxoadipyl-CoA. (3S)-3-Hydroxyadipyl-CoA + NAD+ <=> 3-Oxoadipyl-CoA + NADH + H+ (R06941, EC 1.1.1.157). Catalysed by 3-hydroxybutyryl-CoA dehydrogenase: AM218_06615, AM218_13980, AM218_15540.
9. 3-Oxoadipyl-CoA => Succinyl-CoA. Reaction R00829. No gene is listed for this step.

[Further reactions]
Phenylpyruvate <=> L-Phenylalanine. L-Phenylalanine + 2-Oxoglutarate <=> Phenylpyruvate + L-Glutamate (R00694, EC 2.6.1.1, 2.6.1.9). Catalysed by aspartate aminotransferase: AM218_04210, AM218_07110, AM218_09755, AM218_11345; histidinol-phosphate aminotransferase: AM218_06250.
Phenylpyruvate => 2-Hydroxyphenylacetate. Phenylpyruvate + Oxygen <=> 2-Hydroxyphenylacetate + CO2 (R01372, EC 1.13.11.27). Catalysed by 4-hydroxyphenylpyruvate dioxygenase: AM218_04265.
2-Phenylacetamide => Phenylacetic acid. 2-Phenylacetamide + H2O <=> Phenylacetic acid + Ammonia (R02540, EC 3.5.1.4). Catalysed by amidase: AM218_03660.
L-Phenylalanine => L-Tyrosine. Tetrahydrobiopterin + L-Phenylalanine + Oxygen <=> Dihydrobiopterin + L-Tyrosine + H2O (R01795, EC 1.14.16.1). Catalysed by phenylalanine-4-hydroxylase: AM218_08165, AM218_08170.
